One subsystem of bin_176 (David-Lee86/min-com-choc), a genome-scale metabolic model of an organism or community that the file does not name: 3 reactions and 5 genes.

- 2-(2-carboxy-4-methylthiazol-5-yl)ethyl phosphate + 4-amino-2-methyl-5-(diphosphooxymethyl)pyrimidine + 2 H+ -> thiamine phosphate + CO2 + diphosphate in the cytosol. 2-methyl-4-amino-5-hydroxymethylpyrimidine-diphosphate:2-(2-carboxy-4-methylthiazol-5-yl)ethyl phosphate 2-methyl-4-aminopyrimidine-5-methenyltransferase, encoded by (bin_176_contig1_115540_115707_+) or (bin_176_contig1_115110_115550_+).
- thiamine phosphate + H2O -> thiamine + phosphate in the cytosol. acid phosphatase, encoded by (bin_176_contig14_66451_67065_+) or (bin_176_contig14_67082_67357_+).
- thiamine + ATP -> H+ + thiamine diphosphate + AMP in the cytosol. ATP:thiamin pyrophosphotransferase, encoded by bin_176_contig14_68136_68783_+.

Genes: bin_176_contig1_115540_115707_+, bin_176_contig1_115110_115550_+, bin_176_contig14_68136_68783_+, bin_176_contig14_66451_67065_+, bin_176_contig14_67082_67357_+

Subsystem: thiamine diphosphate biosynthesis III (Staphylococcus)